Multi-compartment Sulcia-Clastoptera model (na423/symbiosis_Warburg): Arginine and proline metabolism
Organism: an organism or community that the file does not name
8 reactions.

1. CLA_GSC
   1-Pyrroline-5-carboxylate + H2O + H+ <-> L-Glutamate 5-semialdehyde  (clastoptera)

2. CLA_G5SD2, EC 1.2.1.88
   L-Glutamate + 2 H+ + NADH <-> L-Glutamate 5-semialdehyde + H2O + NAD+  (clastoptera)

3. CLA_ORNTAr, EC 2.6.1.13
   L-Glutamate + L-Glutamate 5-semialdehyde <-> 2-Oxoglutarate + Ornithine  (clastoptera)

4. CLA_ORNDC, EC 4.1.1.17
   H+ + Ornithine -> CO2 + Putrescine  (clastoptera)

5. CLA_P5CDr, EC 1.2.1.88
   1-Pyrroline-5-carboxylate + 2 H2O + NAD+ -> L-Glutamate + H+ + NADH  (clastoptera)

6. CLA_GLU5K, EC 2.7.2.11
   ATP + L-Glutamate -> ADP + L-Glutamate 5-phosphate  (clastoptera)

7. CLA_G5SD, EC 1.2.1.41
   L-Glutamate 5-phosphate + H+ + NADPH -> L-Glutamate 5-semialdehyde + NADP+ + Phosphate  (clastoptera)

8. CLA_P5CR2, EC 1.5.1.2
   1-Pyrroline-5-carboxylate + 2 H+ + NADH <-> NAD+ + L-Proline  (clastoptera)